pentose phosphate pathway (oxidative branch) I in Dyadobacter sp. SG02
Subsystem of Dyadobacter_sp_SG02 (AuReMe/HoloInteract), a genome-scale metabolic model of Dyadobacter sp. SG02. It holds 3 reactions and 4 genes.

- D-glucopyranose 6-phosphate + NADP+ -> 6-phospho D-glucono-1,5-lactone + NADPH + H+ in the cytosol. glucose-6-phosphate dehydrogenase, encoded by BMW93_RS01595.
- 6-phospho D-glucono-1,5-lactone + H2O -> H+ + D-gluconate 6-phosphate in the cytosol. 6-phosphogluconolactonase, encoded by (BMW93_RS01590) or (BMW93_RS05360).
- D-gluconate 6-phosphate + NADP+ -> D-ribulose 5-phosphate + CO2 + NADPH in the cytosol. NADP-dependent phosphogluconate dehydrogenase, encoded by BMW93_RS01600.

Genes: BMW93_RS01590, BMW93_RS05360, BMW93_RS01595, BMW93_RS01600